24-epi-campesterol, fucosterol, and clionasterol biosynthesis (diatoms) in Thalassiosira pseudonana
Subsystem of 16bestgem Thalassiosira pseudonana, a genome-scale metabolic model of Thalassiosira pseudonana. It holds 9 reactions and 11 genes.

- cycloeucalenol -> obtusifoliol in the cytosol. Cycloeucalenol lyase (cyclopropane-decyclizing), encoded by THAPSDRAFT_7708.
- obtusifoliol + 3 dioxygen + 3 a reduced [NADPH-hemoprotein reductase] -> 4α-methyl-5α-ergosta-8,14,24(28)-trien-3β-ol + formate + 4 H2O + 3 an oxidized [NADPH-hemoprotein reductase] + H+ in the cytosol. obtusifoliol 14-alpha demethylase, encoded by (THAPSDRAFT_33926) or (THAPSDRAFT_264647).
- 4α-methyl-5α-ergosta-8,14,24(28)-trien-3β-ol + NADPH + H+ -> 4α-methylfecosterol + NADP+ in the cytosol. 4α-methyl-5α-ergosta-8,14,24(28)-trien-3β-ol Δ14 reductase, encoded by (THAPSDRAFT_2186) or (THAPSDRAFT_37430).
- isoavenasterol + 2 a ferrocytochrome b5 + dioxygen + 2 H+ -> 5-dehydroisoavenasterol + 2 a ferricytochrome b5 + 2 H2O in the cytosol. RXN-22206, encoded by (THAPSDRAFT_3126) or (THAPS_10850).
- 5-dehydroisoavenasterol + NADPH + H+ -> fucosterol + NADP+ in the cytosol. sterol delta7 reductase-like protein, encoded by (THAPSDRAFT_33794) or (THAPSDRAFT_5747).
- S-adenosyl-L-methionine + cycloartenol -> H+ + S-adenosyl-L-homocysteine + 24-methylenecycloartanol in the cytosol. sterol 24-C-methyltransferase, encoded by (THAPSDRAFT_32029) or (THAPSDRAFT_36203) or (THAPSDRAFT_36203 and THAPSDRAFT_32029).
- episterol + dioxygen + 2 a ferrocytochrome b5 + 2 H+ -> ergosta-5,7,24(28)-trien-3β-ol + 2 H2O + 2 a ferricytochrome b5 in the cytosol. C-5 sterol desaturase, encoded by (THAPSDRAFT_3126) or (THAPS_10850).
- ergosta-5,7,24(28)-trien-3β-ol + NADPH + H+ -> chalinasterol + NADP+ in the cytosol. sterol delta7 reductase-like protein, encoded by (THAPSDRAFT_5747) or (THAPSDRAFT_33794).
- NADPH + H+ + chalinasterol -> 24-epi-campesterol + NADP+ in the cytosol. RXN-22207, encoded by THAPSDRAFT_2186.

Genes: THAPSDRAFT_33926, THAPSDRAFT_264647, THAPSDRAFT_7708, THAPSDRAFT_33794, THAPSDRAFT_5747, THAPSDRAFT_3126, THAPS_10850, THAPSDRAFT_2186, THAPSDRAFT_32029, THAPSDRAFT_36203, THAPSDRAFT_37430